Transport, extracellular in Parascardovia denticolens DSM 10105 JCM 12538
Subsystem of EMBL GEMs Parascardovia denticolens DSM 10105 JCM 12538, a genome-scale metabolic model of Parascardovia denticolens DSM 10105 JCM 12538. It holds 29 reactions and 14 genes.
The model file names no subsystems; reactions are grouped by the subsystem or pathway that their identifiers have in BiGG, VMH, KEGG or MetaCyc, so a group may be only a fragment of its pathway.

- Acetaldehyde [extracellular space] <=> Acetaldehyde [cytosol]. Acetaldehyde reversible transport, spontaneous (no gene).
- L-Alanine [extracellular space] + H+ [extracellular space] <=> L-Alanine [cytosol] + H+ [cytosol]. L alanine reversible transport via proton symport, encoded by WP_006290027.1.
- L-Arginine [extracellular space] + H+ [extracellular space] => L-Arginine [cytosol] + H+ [cytosol]. L arganine reversible transport via proton symport, encoded by WP_006288771.1.
- Benzoate [extracellular space] <=> Benzoate [cytosol]. Benzoate transport (diffusion), spontaneous (no gene).
- Choline [extracellular space] + H+ [extracellular space] <=> Choline [cytosol] + H+ [cytosol]. Choline transport via proton symport, no gene assigned.
- CO2 [extracellular space] <=> CO2 [cytosol]. CO2 transporter via diffusion, spontaneous (no gene).
- Cytidine [extracellular space] + Sodium [extracellular space] => Cytidine [cytosol] + Sodium [cytosol]. Cytidine transport in via sodium symport, encoded by WP_006288863.1.
- ATP [cytosol] + H2O [cytosol] + Meso-2,6-Diaminoheptanedioate [extracellular space] => Meso-2,6-Diaminoheptanedioate [cytosol] + ADP [cytosol] + H+ [cytosol] + Phosphate [cytosol]. M-diaminopimelic acid ABC transport, no gene assigned.
- ATP [cytosol] + H2O [cytosol] + Deoxyribose [extracellular space] => ADP [cytosol] + H+ [cytosol] + Phosphate [cytosol] + Deoxyribose [cytosol]. Deoxyribose transport via ABC system, encoded by WP_006289030.1 and WP_006289770.1 and WP_006289771.1 and WP_006289773.1.
- D-Glyceraldehyde [extracellular space] <=> D-Glyceraldehyde [cytosol]. Glyceraldehyde facilitated diffusion, no gene assigned.
- Glycolate [extracellular space] + H+ [extracellular space] <=> Glycolate [cytosol] + H+ [cytosol]. Glycolate transport via proton symport, reversible, no gene assigned.
- Glycerol [cytosol] <=> Glycerol [extracellular space]. Glycerol transport via channel, encoded by WP_036737616.1.
- Glycine [extracellular space] + H+ [extracellular space] <=> Glycine [cytosol] + H+ [cytosol]. Glycine reversible transport via proton symport, encoded by WP_006290027.1.
- Guanine [extracellular space] + H+ [extracellular space] => Guanine [cytosol] + H+ [cytosol]. Guanine reversible transport via proton symport, encoded by WP_036737453.1.
- H2O [extracellular space] <=> H2O [cytosol]. H2O transport via diffusion, encoded by WP_006289218.1 (can also be spontaneous).
- Hydrogen sulfide [extracellular space] <=> Hydrogen sulfide [cytosol]. H2St, spontaneous (no gene).
- H+ [extracellular space] + Hypoxanthine [extracellular space] => H+ [cytosol] + Hypoxanthine [cytosol]. Hypoxanthine reversible transport via proton symport, encoded by WP_036737453.1.
- H+ [extracellular space] + Potassium [extracellular space] => H+ [cytosol] + Potassium [cytosol]. Potassium reversible transport  via proton symport, encoded by WP_006290821.1.
- H+ [extracellular space] + Lactose [extracellular space] <=> H+ [cytosol] + Lactose [cytosol]. Lactose transport via proton symport, no gene assigned.
- H+ [extracellular space] + L-Lysine [extracellular space] => H+ [cytosol] + L-Lysine [cytosol]. L lysine reversible transport via proton symport, encoded by WP_006290559.1.
- H+ [extracellular space] + Melibiose [extracellular space] => H+ [cytosol] + Melibiose [cytosol]. Melibiose transport in via symport, encoded by WP_006289688.1.
- Nicotinate [extracellular space] => Nicotinate [cytosol]. Nicotinic acid transport, no gene assigned.
- Nicotinamide [extracellular space] => Nicotinamide [cytosol]. Nicotinamide acid uptake, no gene assigned.
- Ammonium [extracellular space] <=> Ammonium [cytosol]. Ammonia reversible transport, spontaneous (no gene).
- O2 [extracellular space] <=> O2 [cytosol]. O2 transport  diffusion, spontaneous (no gene).
- H+ [extracellular space] + L-Proline [extracellular space] <=> H+ [cytosol] + L-Proline [cytosol]. L proline reversible transport via proton symport, encoded by WP_006290029.1.
- Sodium [extracellular space] + Thymidine [extracellular space] => Sodium [cytosol] + Thymidine [cytosol]. Thymidine transport in via sodium symport, encoded by WP_006288863.1.
- Sodium [extracellular space] + L-Threonine [extracellular space] => Sodium [cytosol] + L-Threonine [cytosol]. L-threonine  via sodium symport, no gene assigned.
- Sodium [extracellular space] + Uridine [extracellular space] => Sodium [cytosol] + Uridine [cytosol]. Uridine transport in via sodium symport, encoded by WP_006288863.1.

Genes: WP_006290027.1, WP_006288771.1, WP_006288863.1, WP_006289030.1, WP_006289770.1, WP_006289771.1, WP_006289773.1, WP_036737616.1, WP_036737453.1, WP_006289218.1, WP_006290821.1, WP_006290559.1, WP_006289688.1, WP_006290029.1